KB1 (AGStecher/OMM12-Resource): wax esters biosynthesis II
Organism: Enterococcus faecalis
33 reactions and 1 gene.

reaction | equation | compartment | EC | gene rule | PMID
Butanoate:CoA ligase (AMP-forming) | ATP + CoA + Butyrate → PPi + H+ + AMP + Butyryl-CoA | cytosol | 6.2.1.2, 6.2.1.3 | QQR13478_1 | -
Palmitate:CoA ligase (AMP-forming) | ATP + CoA + Palmitate → PPi + H+ + AMP + Palmitoyl-CoA | cytosol | 6.2.1.2, 6.2.1.3 | QQR13478_1 | -
FACOAL140(ISO) | ATP + CoA + fa1 → PPi + AMP + fa1coa | cytosol | 6.2.1.2, 6.2.1.3 | QQR13478_1 | -
FACOAL150(anteiso) | ATP + CoA + fa4 → PPi + AMP + fa4coa | cytosol | 6.2.1.2, 6.2.1.3 | QQR13478_1 | -
FACOAL150(ISO) | ATP + CoA + fa3 → PPi + AMP + fa3coa | cytosol | 6.2.1.2, 6.2.1.3 | QQR13478_1 | -
FACOAL160(ISO) | ATP + CoA + fa6 → PPi + AMP + fa6coa | cytosol | 6.2.1.2, 6.2.1.3 | QQR13478_1 | -
FACOAL170(anteiso) | ATP + CoA + fa12 → PPi + AMP + fa12coa | cytosol | 6.2.1.2, 6.2.1.3 | QQR13478_1 | -
FACOAL170(ISO) | ATP + CoA + fa11 → PPi + AMP + fa11coa | cytosol | 6.2.1.2, 6.2.1.3 | QQR13478_1 | -
acyl-coenzyme A ligase | ATP + CoA + Myristic acid → PPi + H+ + AMP + Myristoyl-CoA | cytosol | 6.2.1.2, 6.2.1.3 | QQR13478_1 | -
fatty-acid-CoA ligase (decanoate transport via vectoral Co-A coupling) | ATP [cytosol] + CoA [cytosol] + H+ [extracellular space] + Decanoate [extracellular space] → PPi [cytosol] + 2 H+ [cytosol] + AMP [cytosol] + Decanoyl-CoA [cytosol] | several | 6.2.1.2, 6.2.1.3 | QQR13478_1 | -
fatty-acid-CoA ligase (dodecanoate transport via vectoral Co-A coupling) | ATP [cytosol] + CoA [cytosol] + H+ [extracellular space] + ddca [extracellular space] → PPi [cytosol] + 2 H+ [cytosol] + AMP [cytosol] + Lauroyl-CoA [cytosol] | several | 6.2.1.2, 6.2.1.3 | QQR13478_1 | -
fatty-acid-CoA ligase (tetradecanoate transport via vectoral Co-A coupling) | ATP [cytosol] + CoA [cytosol] + H+ [extracellular space] + Myristic acid [extracellular space] → PPi [cytosol] + 2 H+ [cytosol] + AMP [cytosol] + Myristoyl-CoA [cytosol] | several | 6.2.1.2, 6.2.1.3 | QQR13478_1 | -
fatty-acid-CoA ligase (tetradecenoate transport via vectoral Co-A coupling) | ATP [cytosol] + CoA [cytosol] + H+ [extracellular space] + tetradecenoate [extracellular space] → PPi [cytosol] + H+ [cytosol] + AMP [cytosol] + Tetradecenoyl-CoA [cytosol] | several | 6.2.1.2, 6.2.1.3 | QQR13478_1 | -
fatty-acid-CoA ligase (hexadecanoate transport via vectoral Co-A coupling) | ATP [cytosol] + CoA [cytosol] + H+ [extracellular space] + Palmitate [extracellular space] → PPi [cytosol] + 2 H+ [cytosol] + AMP [cytosol] + Palmitoyl-CoA [cytosol] | several | 6.2.1.2, 6.2.1.3 | QQR13478_1 | -
fatty-acid-CoA ligase (hexadecenoate transport via vectoral Co-A coupling) | ATP [cytosol] + CoA [cytosol] + H+ [extracellular space] + hexadecenoate [extracellular space] → PPi [cytosol] + H+ [cytosol] + AMP [cytosol] + Hexadecenoyl-CoA [cytosol] | several | 6.2.1.2, 6.2.1.3 | QQR13478_1 | -
fatty-acid-CoA ligase (octadecanoate transport via vectoral Co-A coupling) | ATP [cytosol] + CoA [cytosol] + H+ [extracellular space] + ocdca [extracellular space] → PPi [cytosol] + 2 H+ [cytosol] + AMP [cytosol] + strcoa [cytosol] | several | 6.2.1.2, 6.2.1.3 | QQR13478_1 | -
fatty-acid-CoA ligase (octadecenoate transport via vectoral Co-A coupling) | ATP [cytosol] + CoA [cytosol] + H+ [extracellular space] + octadecenoate [extracellular space] → PPi [cytosol] + H+ [cytosol] + AMP [cytosol] + Octadecenoyl-CoA [cytosol] | several | 6.2.1.2, 6.2.1.3 | QQR13478_1 | -
fatty-acid-CoA ligase (hexanoate transport via vectoral Co-A coupling) | ATP [cytosol] + CoA [cytosol] + H+ [extracellular space] + Hexanoate [extracellular space] → PPi [cytosol] + 2 H+ [cytosol] + AMP [cytosol] + Hexanoyl-CoA [cytosol] | several | 6.2.1.2, 6.2.1.3 | QQR13478_1 | -
fatty-acid-CoA ligase (octanoate transport via vectoral Co-A coupling) | ATP [cytosol] + CoA [cytosol] + H+ [extracellular space] + octanoate [extracellular space] → PPi [cytosol] + 2 H+ [cytosol] + AMP [cytosol] + Octanoyl-CoA [cytosol] | several | 6.2.1.2, 6.2.1.3 | QQR13478_1 | -
octanoyl-CoA ligase | ATP + CoA + octanoate → PPi + H+ + AMP + Octanoyl-CoA | cytosol | 6.2.1.2, 6.2.1.3 | QQR13478_1 | -
fatty-acid--CoA ligase (octadecynoate) | ATP + CoA + octadecynoate → PPi + AMP + Octadecynoyl-CoA | cytosol | 6.2.1.2, 6.2.1.3 | QQR13478_1 | -
acyl-coenzyme A ligase | ATP + CoA + ocdca → PPi + H+ + AMP + strcoa | cytosol | 6.2.1.2, 6.2.1.3 | QQR13478_1 | -
acyl-coenzyme A ligase | ATP + CoA + ddca → PPi + H+ + AMP + Lauroyl-CoA | cytosol | 6.2.1.2, 6.2.1.3 | QQR13478_1 | -
fatty-acid--CoA ligase (decanoate), peroxisomal | ATP + CoA + Decanoate → PPi + H+ + AMP + Decanoyl-CoA | cytosol | 6.2.1.2, 6.2.1.3 | QQR13478_1 | -
fatty-acid--CoA ligase (Iso-C16:1) | ATP + CoA + Fatty acid (Iso-C16:1) ⇌ PPi + H+ + AMP + Iso-C16:1 CoA | cytosol | 6.2.1.2, 6.2.1.3 | QQR13478_1 | -
fatty-acid--CoA ligase (anteiso-C17:1) | ATP + CoA + Fatty acid (Anteiso-C17:1) ⇌ PPi + H+ + AMP + Anteiso-C17:1 CoA | cytosol | 6.2.1.2, 6.2.1.3 | QQR13478_1 | -
fatty-acid--CoA ligase (Iso-C17:1) | ATP + CoA + Fatty acid (Iso-C17:1) ⇌ PPi + H+ + AMP + Iso-C17:1 CoA | cytosol | 6.2.1.2, 6.2.1.3 | QQR13478_1 | -
fatty-acid--CoA ligase (Iso-C14:0) | ATP + CoA + fa1 → PPi + AMP + Iso-C14:0 CoA | cytosol | 6.2.1.2, 6.2.1.3 | QQR13478_1 | -
fatty-acid--CoA ligase (anteiso-C15:0) | ATP + CoA + fa4 → PPi + AMP + Anteiso-C15:0 CoA | cytosol | 6.2.1.2, 6.2.1.3 | QQR13478_1 | -
fatty-acid--CoA ligase (Iso-C15:0) | ATP + CoA + fa3 → PPi + AMP + Iso-C15:0 CoA | cytosol | 6.2.1.2, 6.2.1.3 | QQR13478_1 | -
fatty-acid--CoA ligase (Iso-C16:0) | ATP + CoA + fa6 → PPi + AMP + Iso-C16:0 CoA | cytosol | 6.2.1.2, 6.2.1.3 | QQR13478_1 | -
fatty-acid--CoA ligase (Iso-C17:0) | ATP + CoA + fa11 → PPi + AMP + Iso-C17:0 CoA | cytosol | 6.2.1.2, 6.2.1.3 | QQR13478_1 | -
acyl coa transferase (c18:1(c9)) | ATP + CoA + Oleate → PPi + H+ + AMP + cis-octadec-9-enoyl-coa | cytosol | 6.2.1.2, 6.2.1.3 | QQR13478_1 | -